AGORA 1.03 Parvimonas micra ATCC 33270: genome-scale metabolic model of Parvimonas micra ATCC 33270
AGORA reconstructs the metabolism of human gut microbes semi-automatically (Magnusdottir et al. 2017, PMID 27893703).

The model has 726 reactions, 722 metabolites and 374 genes. Metabolites by compartment: cytosol 636, extracellular space 86.

Subsystems (reactions, genes):
- Glycerophospholipid metabolism: 124, 13
- Transport, extracellular: 91, 49
- Exchange/demand reaction: 91, 105
- Fatty acid synthesis: 85, 6
- Nucleotide interconversion: 58, 22
- Pyrimidine synthesis: 25, 16
- Cell wall biosynthesis: 19, 17
- Glycolysis/gluconeogenesis: 19, 18
- Peptide metabolism: 18, 4
- Glycine, serine, alanine, and threonine metabolism: 13, 12
- Folate metabolism: 13, 8
- Purine synthesis: 11, 10
- Purine catabolism: 10, 4
- Terpenoid backbone biosynthesis: 10, 7
- Pentose phosphate pathway: 10, 8
- Pyruvate metabolism: 9, 11
- NAD metabolism: 9, 6
- Methionine and cysteine metabolism: 8, 6
- CoA synthesis: 7, 3
- Alanine and aspartate metabolism: 6, 6
- Glutamate metabolism: 6, 4
- Vitamin B6 metabolism: 6, 3
- Pyrimidine catabolism: 6, 5
- Arginine and proline metabolism: 5, 4
- Aminosugar metabolism: 4, 4
- Butanoate metabolism: 3, 5
- Nucleotide salvage pathway: 3, 3
- Lysine metabolism: 3, 2
- Cholesterol metabolism: 3, 1
- Vitamin B2 metabolism: 3, 2
- Citric acid cycle: 3, 2
- Propanoate metabolism: 3, 3
- beta-Alanine metabolism: 2, 3
- Valine, leucine, and isoleucine metabolism: 2, 1
- Fatty acid oxidation: 2, 3
- Biotin metabolism: 2, 3
- Urea cycle: 2, 1
- Galactose metabolism: 2, 2
- Stickland reaction: 2, 0
- Histidine metabolism: 2, 2
- Reactions with no subsystem: 2, 1
- Others: 2, 1
- Thiamine metabolism: 2, 5
- Tropane, piperidine and pyridine alkaloid biosynthesis: 1, 0
- Glutathione metabolism: 1, 4
- Nitrogen metabolism: 1, 0
- Heme synthesis: 1, 1
- tRNA Charging: 1, 1
- Glyoxylate and dicarboxylate metabolism: 1, 1
- Miscellaneous: 1, 0
- Biosynthesis of siderophore group nonribosomal peptides: 1, 2
- Squalene and cholesterol synthesis: 1, 1
- Phenylalanine metabolism: 1, 1
- Oxidative phosphorylation: 1, 0
- Pentose and glucuronate interconversions: 1, 1
- Lipoate metabolism: 1, 2
- Fructose and mannose metabolism: 1, 1
- Selenoamino acid metabolism: 1, 1
- ROS detoxification: 1, 1
- Sulfur metabolism: 1, 1
- Tryptophan metabolism: 1, 1
- Tyrosine metabolism: 1, 1
- Unassigned: 1, 1

Biomass reaction biomass525: 0.0078094 acyl carrier protein + 0.092476 Peptidoglycan polymer (n subunits) + 0.50006 L-alanine + 0.0078094 S-Adenosyl-L-methionine + 0.28827 L-argininium(1+) + 0.23468 L-asparagine + 0.23468 L-aspartate(1-) + 40.1701 ATP + 0.0078094 calcium(2+) + 0.0078094 Chloride + 0.0078094 Coenzyme A + 0.0078094 Co2+ + 0.12988 CTP + 0.0078094 Cu2+ + 0.08898 L-cysteine + 0.011747 dATP + 0.011747 dCTP + 0.011747 dGTP + DNA replication + 0.011747 dTTP + 0.0078094 Flavin adenine dinucleotide oxidized + 0.0078094 Fe2+ + 0.0078094 Fe3+ + 0.25601 L-glutamine + 0.25601 L-glutamate(1-) + 0.5958 Glycine + 0.2091 GTP + 34.7965 Water + 0.092623 L-histidine + 0.28255 L-isoleucine + 0.0078094 potassium + 0.43866 L-leucine + 0.33355 L-lysinium(1+) + 0.14934 L-methionine + 0.0078094 magnesium + 0.0078094 Mn2+ + 0.0078094 Nicotinamide adenine dinucleotide + 0.0078094 Nicotinamide adenine dinucleotide phosphate + 0.18056 L-phenylalanine + 0.21543 L-proline + Protein biosynthesis + 0.0078094 Pyridoxal 5-phosphate + 0.0078094 Riboflavin + RNA transcription + 0.2097 L-serine + 0.0078094 sulfate + 0.24665 L-threonine + 0.055157 L-tryptophan + 0.13425 L-tyrosine + 0.092476 Undecaprenyl diphosphate + 0.14027 UTP + 0.4116 L-valine + 0.0078094 Zinc => 0.092476 Peptidoglycan polymer (n-1 subunits) + 40 ADP + 0.0078094 apoprotein + Produced biomass + 40 proton + 39.9922 hydrogenphosphate + 0.6024 Diphosphate